One subsystem of 143387.63 (emmamglass/PATHGENN), a genome-scale metabolic model of Fusobacterium necrophorum subsp. funduliforme: 15 reactions and 14 genes.
The model file names no subsystems; reactions are grouped by the subsystem or pathway that their identifiers have in BiGG, VMH, KEGG or MetaCyc, so a group may be only a fragment of its pathway.
Gene identifiers with a prefix, such as fnf:BSQ88_05180, appear to be sequence matches in KEGG and can belong to other species.

reaction | equation | compartment | EC | gene rule | PMID
Protein-N(pai)-phosphohistidine:sugar N(pai)-phosphotransferase | N-Acetylmuramate + Protein N-pros-phosphohistidine <=> 2-acetamido-3-O-[(1R)-1-carboxylatoethyl]-2-deoxy-6-O-phosphonato-beta-D-glucopyranose + Protein histidine | cytosol | 2.7.1.69 | fnf:BSQ88_05180 | -
Protein-N(pai)-phosphohistidine:sugar N(pai)-phosphotransferase | N-Acetyl-beta-D-glucosamine + Protein N-pros-phosphohistidine <=> N-Acetyl-D-glucosamine 6-phosphate + Protein histidine | cytosol | 2.7.1.69 | fnf:BSQ88_06130 | -
N-Acetyl-D-glucosamine-6-phosphate amidohydrolase | N-Acetyl-D-glucosamine 6-phosphate + H2O <=> D-Glucosamine phosphate + Acetate | cytosol | 3.5.1.25 | cth:Cthe_2190 or fnf:BSQ88_05480 | -
Phosphoglucosamine Mutase | D-Glucosamine phosphate <=> D-Glucosamine1-phosphate | cytosol | 5.4.2.10 | fnf:BSQ88_00910 | -
Glucosamine-1-Phosphate N-Acetyltransferase | Acetyl-CoA + D-Glucosamine1-phosphate => CoA + H+ + N-Acetyl-D-glucosamine1-phosphate | cytosol | 2.3.1.157 | fnf:BSQ88_01385 | -
Udp-N-Acetylglucosamine Diphosphorylase | N-Acetyl-D-glucosamine1-phosphate + UTP <=> PPi + UDP-N-acetylglucosamine | cytosol | 2.7.7.23 | fnf:BSQ88_01385 | -
Phosphoenolpyruvate:Udp-N-Acetyl-D-Glucosamine 1-Carboxyvinyl-Transferase | UDP-N-acetylglucosamine + Phosphoenolpyruvate => UDP-N-acetylglucosamine enolpyruvate + Phosphate | cytosol | 2.5.1.7 | fnf:BSQ88_00320 | -
UDP-N-acetylmuramate:NADP+ oxidoreductase | NADP + UDP-MurNAc <=> NADPH + H+ + UDP-N-acetylglucosamine enolpyruvate | cytosol | 1.1.1.158, 1.3.1.98 | fnf:BSQ88_00375 | -
UDP-N-acetylmuramate:NADP+ oxidoreductase | UDP-MurNAc + NAD <=> NADH + H+ + UDP-N-acetylglucosamine enolpyruvate | cytosol | 1.1.1.158, 1.3.1.98 | fnf:BSQ88_00375 | -
D-Glucosamine-6-Phosphate Aminohydrolase (Ketol Isomerizing) | H2O + D-Glucosamine phosphate <=> NH3 + 6-O-phosphonato-beta-D-fructofuranose | cytosol | 3.5.99.6 | fnf:BSQ88_04920 | -
N-Acetyl-D-glucosamine 6-phosphate 2-epimerase | N-Acetyl-D-glucosamine 6-phosphate <=> N-Acetylmannosamine 6-phosphate | cytosol | 5.1.3.9 | fnf:BSQ88_06510 | -
N-Acetylmuramate 6-Phosphate Hydro-Lyase (N-Acetyl-D-Glucosamine 6-Phosphate Forming) | 2-acetamido-3-O-[(1R)-1-carboxylatoethyl]-2-deoxy-6-O-phosphonato-beta-D-glucopyranose + H2O <=> D-Lactate + N-Acetyl-D-glucosamine 6-phosphate | cytosol | 4.2.1.126 | fnf:BSQ88_06330 | -
acetyl-CoA:UDP-4-amino-4,6-dideoxy-N-acetyl-beta-L-altrosamine 4-N-acetyltransferase | UDP-2-acetamido-4-amino-2,4,6-trideoxy-beta-L-altrose + Acetyl-CoA => CoA + H+ + UDP-2,4-bis(acetamido)-2,4,6-trideoxy-beta-L-altropyranose | cytosol | 2.3.1.-, 2.3.1.202 | cpaf:C6V80_09005 | -
UDP-2,4-bis(acetamido)-2,4,6-trideoxy-beta-L-altropyranose hydrolase | UDP-2,4-bis(acetamido)-2,4,6-trideoxy-beta-L-altropyranose + H2O <=> 2,4-Bis(acetamido)-2,4,6-trideoxy-beta-L-altropyranose + UDP | cytosol | 3.6.1.57 | jeo:JMA_28180 | -
N-Acetylneuraminate pyruvate-lyase (N-acetyl-D-mannosamine-forming) | 5-acetamido-3,5-dideoxy-D-glycero-beta-D-galacto-non-2-ulopyranosonate <=> N-Acetyl-D-mannosamine + Pyruvate | cytosol | 4.1.3.3 | fnf:BSQ88_06515 | -

Genes: fnf:BSQ88_00320, fnf:BSQ88_05180, jeo:JMA_28180, cth:Cthe_2190, fnf:BSQ88_05480, fnf:BSQ88_00910, cpaf:C6V80_09005, fnf:BSQ88_00375, fnf:BSQ88_06510, fnf:BSQ88_06515, fnf:BSQ88_04920, fnf:BSQ88_01385, fnf:BSQ88_06130, fnf:BSQ88_06330

Subsystem: Amino sugar and nucleotide sugar metabolism